Threonine and Lysine Metabolism in Cupriavidus metallidurans CH34
Subsystem of EMBL GEMs Cupriavidus metallidurans CH34, a genome-scale metabolic model of Cupriavidus metallidurans CH34. It holds 13 reactions and 24 genes.
The model file names no subsystems; reactions are grouped by the subsystem or pathway that their identifiers have in BiGG, VMH, KEGG or MetaCyc, so a group may be only a fragment of its pathway.

1. Aspartate-semialdehyde dehydrogenase, EC 1.2.1.11
   L-Aspartate 4-semialdehyde + NADP+ + Phosphate <-> 4-Phospho-L-aspartate + H+ + NADPH  (cytosol)
   Genes: asd [WP_008649390_1]

2. Aspartate kinase, EC 2.7.2.4
   L-Aspartate + ATP <-> 4-Phospho-L-aspartate + ADP  (cytosol)
   Genes: NDB4MOL1_RS07875 [WP_008644554_1]

3. L-allo-threonine dehydrogenase, EC 1.1.1.381
   L-Allo-threonine + NADP+ <-> L-2-Amino-3-oxobutanoate + H+ + NADPH  (cytosol)
   Genes: WP_011518779.1 or WP_011518981.1

4. Dihydrodipicolinate synthase
   L-Aspartate 4-semialdehyde + Pyruvate -> 2,3-Dihydrodipicolinate + H+ + 2 H2O  (cytosol)
   Genes: dapA [WP_008650073_1] or WP_011515523.1 or WP_011519607.1 or WP_029307169.1

5. Dihydrodipicolinate reductase (NADPH), EC 1.3.1.26
   2,3-Dihydrodipicolinate + H+ + NADPH -> NADP+ + 2,3,4,5-Tetrahydrodipicolinate  (cytosol)
   Genes: WP_011517509.1 or WP_011517690.1

6. Tetrahydrodipicolinate succinylase, EC 2.3.1.117
   H2O + Succinyl-CoA + 2,3,4,5-Tetrahydrodipicolinate -> CoA + N-Succinyl-2-L-amino-6-oxoheptanedioate  (cytosol)
   Genes: dapD [WP_008649080_1] or WP_011515949.1

7. Succinyldiaminopimelate transaminase, EC 2.6.1.17
   2-Oxoglutarate + N-Succinyl-LL-2,6-diaminoheptanedioate <-> L-Glutamate + N-Succinyl-2-L-amino-6-oxoheptanedioate  (cytosol)
   Genes: NDB4MOL1_RS01550 [WP_008644896_1] or WP_029310236.1

8. Homoserine kinase, EC 2.7.1.39
   ATP + L-Homoserine -> ADP + H+ + O-Phospho-L-homoserine  (cytosol)
   Genes: WP_011517203.1

9. Threonine synthase, EC 4.2.3.1
   H2O + O-Phospho-L-homoserine -> Phosphate + L-Threonine  (cytosol)
   Genes: WP_011516689.1

10. Succinyl-diaminopimelate desuccinylase, EC 3.5.1.18
   H2O + N-Succinyl-LL-2,6-diaminoheptanedioate -> LL-2,6-Diaminoheptanedioate + Succinate  (cytosol)
   Genes: WP_011516174.1 or WP_011516342.1 or WP_011519291.1 or WP_011519311.1

11. Diaminopimelate epimerase, EC 5.1.1.7
   LL-2,6-Diaminoheptanedioate <-> Meso-2,6-Diaminoheptanedioate  (cytosol)
   Genes: WP_011515066.1

12. Diaminopimelate decarboxylase, EC 4.1.1.20
   Meso-2,6-Diaminoheptanedioate + H+ -> CO2 + L-Lysine  (cytosol)
   Genes: WP_011515897.1 or WP_011517750.1

13. Lysine decarboxylase, EC 4.1.1.18
   H+ + L-Lysine -> 1,5-Diaminopentane + CO2  (cytosol)
   Genes: NDB4MOL1_RS02040 [WP_008646295_1]

Genes: asd, NDB4MOL1_RS07875, WP_011518779.1, WP_011518981.1, WP_011515897.1, WP_011517750.1, WP_011515066.1, WP_011517509.1, WP_011517690.1, dapA, WP_011515523.1, WP_011519607.1, WP_029307169.1, WP_011517203.1, NDB4MOL1_RS02040, WP_011516174.1, WP_011516342.1, WP_011519291.1, WP_011519311.1, NDB4MOL1_RS01550, WP_029310236.1, dapD, WP_011515949.1, WP_011516689.1